m9-EX_glc_e:3.72-EX_glcn_e:3.72Context_Model (extrevaro/e-merlin): Fatty acid activation
Organism: Pseudomonas putida KT2440
7 reactions and 2 genes.
The model file names no subsystems; reactions are grouped by the subsystem or pathway that their identifiers have in BiGG, VMH, KEGG or MetaCyc, so a group may be only a fragment of its pathway.

1. Fatty acid  CoA ligase  hexadecanoate (FACOAL160), EC 6.2.1.3
   ATP C10H12N5O13P3 + CoA + Hexadecanoate (n-C16:0) -> AMP C10H12N5O7P + Palmitoyl-CoA (n-C16:0CoA) + Diphosphate  (cytosol)
   Genes: PP_4549 or PP_4550

2. Fatty acid  CoA ligase  hexadecenoate (FACOAL161)
   ATP C10H12N5O13P3 + CoA + Hexadecenoate (n-C16:1) -> AMP C10H12N5O7P + Hexadecenoyl-CoA (n-C16:1CoA) + Diphosphate  (cytosol)
   Genes: PP_4549 or PP_4550

3. Fatty acid  CoA ligase  octadecanoate (FACOAL180), EC 6.2.1.3
   ATP C10H12N5O13P3 + CoA + Octadecanoate (n-C18:0) -> AMP C10H12N5O7P + Diphosphate + Stearoyl-CoA (n-C18:0CoA)  (cytosol)
   Genes: PP_4549 or PP_4550

4. Fatty-acid--CoA ligase (FACOAL1812)
   ATP C10H12N5O13P3 + CoA + Vaccenic acid -> AMP C10H12N5O7P + Diphosphate + Vaccenyl coenzyme A  (cytosol)
   Genes: PP_4549 or PP_4550

5. Fatty acid  CoA ligase  octadecenoate (FACOAL181)
   ATP C10H12N5O13P3 + CoA + Octadecenoate (n-C18:1) -> AMP C10H12N5O7P + Octadecenoyl-CoA (n-C18:1CoA) + Diphosphate  (cytosol)
   Genes: PP_4549 or PP_4550

6. Linoleic acid:CoA ligase (AMP-forming) (FACOAL1821), EC 6.2.1.3
   ATP C10H12N5O13P3 + CoA + Linoleic acid (all cis C18:2) n-6 -> AMP C10H12N5O7P + Linoleic coenzyme A + Diphosphate  (cytosol)
   Genes: PP_4549 or PP_4550

7. Fatty-acid--CoA ligase (octanoate) (FACOAL80), EC 6.2.1.3
   ATP C10H12N5O13P3 + CoA + Octanoate (n-C8:0) -> AMP C10H12N5O7P + Octanoyl-CoA (n-C8:0CoA) + Diphosphate  (cytosol)
   Genes: PP_4549 or PP_4550